metannogen (qiqiguana/candor): Steroid biosynthesis
Organism: an organism or community that the file does not name
29 reactions.
The model file names no subsystems; reactions are grouped by the subsystem or pathway that their identifiers have in BiGG, VMH, KEGG or MetaCyc, so a group may be only a fragment of its pathway.

reaction | equation | compartment | EC | gene rule | PMID
R07215_HR02494_micro: 5alpha cholest 7 en 3beta ol, NADPH:oxygen 5 oxidoreductase | 5alpha Cholest 7 en 3beta ol + NADPH + H+ + Oxygen <=> Cholesta 5,7 dien 3beta ol + 2 H2O + NADP+ | microsome | - | - | -
R01456_HR00854_micro: Cholesterol:NADP+ delta7 oxidoreductase | Cholesterol + NADP+ <=> Cholesta 5,7 dien 3beta ol + NADPH + H+ | microsome | - | - | -
R07215_HR02494_peroxy: 5alpha cholest 7 en 3beta ol, NADPH:oxygen 5 oxidoreductase | 5alpha Cholest 7 en 3beta ol + NADPH + H+ + Oxygen <=> Cholesta 5,7 dien 3beta ol + 2 H2O + NADP+ | peroxysome | - | - | -
R01456_HR00854_peroxy: Cholesterol:NADP+ delta7 oxidoreductase | Cholesterol + NADP+ <=> Cholesta 5,7 dien 3beta ol + NADPH + H+ | peroxysome | - | - | -
R01457_HR00855_micro: cholesterol:NADP+ Delta24 oxidoreductase | Cholesterol + NADP+ <=> H+ + NADPH + Desmosterol | microsome | - | - | -
R03724_HR01822_micro: Desmosterol + Acceptor <=> 7_Dehydrodesmosterol + Reduced_acceptor | Desmosterol + NADP+ <=> 7_Dehydrodesmosterol + NADPH + H+ | microsome | - | - | -
R04667_HR02083_micro: 7_Dehydrodesmosterol + Reduced_acceptor <=> 5alpha_Cholesta_7,24_dien_3beta_ol + Acceptor | 7_Dehydrodesmosterol + 2 H2O + NADP+ <=> 5alpha Cholesta 7,24 dien 3beta ol + NADPH + H+ + Oxygen | microsome | - | - | -
R05703_HR02326_micro: lanosterol D24 reductase | 5alpha Cholest 7 en 3beta ol + NADP+ <=> 5alpha Cholesta 7,24 dien 3beta ol + NADPH + H+ | microsome | - | - | -
R04804_HR02126_micro: delta8,24 Cholestadien 3beta ol delta7 delta8 isomerase | Zymosterol <=> 5alpha Cholesta 7,24 dien 3beta ol | microsome | - | - | -
R01457_HR00855_peroxy: cholesterol:NADP+ Delta24 oxidoreductase | Cholesterol + NADP+ <=> H+ + NADPH + Desmosterol | peroxysome | - | - | -
R03724_HR01822_peroxy: Desmosterol + Acceptor <=> 7_Dehydrodesmosterol + Reduced_acceptor | Desmosterol + NADP+ <=> 7_Dehydrodesmosterol + NADPH + H+ | peroxysome | - | - | -
R02872_HR01515_peroxy: Presqualene diphosphate:farnesyl diphosphate farnesyltransferase | Presqualene_diphosphate + NADPH + H+ <=> Diphosphate + Squalene + NADP+ | peroxysome | - | - | -
R02874_HR01516_peroxy: Squalene,hydrogen donor:oxygen oxidoreductase 2,3 epoxidizing | Squalene + NADPH + Oxygen + H+ <=> H2O + S 2,3 Epoxysqualene + NADP+ | peroxysome | - | - | -
R05703_HR02326_peroxy: lanosterol D24 reductase | 5alpha Cholest 7 en 3beta ol + NADP+ <=> 5alpha Cholesta 7,24 dien 3beta ol + NADPH + H+ | peroxysome | - | - | -
R04804_HR02126_peroxy: delta8,24 Cholestadien 3beta ol delta7 delta8 isomerase | Zymosterol <=> 5alpha Cholesta 7,24 dien 3beta ol | peroxysome | - | - | -
R05639_HR02319_micro: 4,4 dimethyl 5a cholesta 8,24 dien 3b ol:NADP+ D14 oxidoreductase | 14_Demethyllanosterol + NADP+ <=> 4,4 Dimethyl 5alpha cholesta 8,14,24 trien 3beta ol + NADPH + H+ | microsome | - | - | -
R05640_HR02320_micro: Lanosterol,NADPH:oxygen oxidoreductase 14 methyl cleaving | 3 Oxygen + 3 NADPH + 3 H+ + Lanosterol <=> 4,4 Dimethyl 5alpha cholesta 8,14,24 trien 3beta ol + Formate + 4 H2O + 3 NADP+ | microsome | - | - | -
R05639_HR02319_peroxy: 4,4 dimethyl 5a cholesta 8,24 dien 3b ol:NADP+ D14 oxidoreductase | 14_Demethyllanosterol + NADP+ <=> 4,4 Dimethyl 5alpha cholesta 8,14,24 trien 3beta ol + NADPH + H+ | peroxysome | - | - | -
R05640_HR02320_peroxy: Lanosterol,NADPH:oxygen oxidoreductase 14 methyl cleaving | 3 Oxygen + 3 NADPH + 3 H+ + Lanosterol <=> 4,4 Dimethyl 5alpha cholesta 8,14,24 trien 3beta ol + Formate + 4 H2O + 3 NADP+ | peroxysome | - | - | -
R00702_HR00443_micro: Farnesyl diphosphate:farnesyl diphosphate farnesyltransferase | 2 trans,trans Farnesyl diphosphate <=> Diphosphate + Presqualene_diphosphate + H+ | microsome | - | - | -
R02872_HR01515_micro: Presqualene diphosphate:farnesyl diphosphate farnesyltransferase | Presqualene_diphosphate + NADPH + H+ <=> Diphosphate + Squalene + NADP+ | microsome | - | - | -
R02874_HR01516_micro: Squalene,hydrogen donor:oxygen oxidoreductase 2,3 epoxidizing | Squalene + NADPH + Oxygen + H+ <=> H2O + S 2,3 Epoxysqualene + NADP+ | microsome | - | - | -
R03199_HR01639_micro: S 2,3 Epoxysqualene mutase cyclizing, lanosterol forming | S 2,3 Epoxysqualene <=> Lanosterol | microsome | - | - | -
R03353_HR03139_micro: 5alpha Cholest 7 en 3beta ol delta7 delta8 isomerase | 5alpha Cholest 7 en 3beta ol <=> 5alpha Cholest 8 en 3beta ol | microsome | - | - | -
R07498_HR03138_micro: Zymosterol + NADPH + H+ <=> 5alpha_Cholest_8_en_3beta_ol + NADP+ | Zymosterol + NADPH + H+ <=> 5alpha Cholest 8 en 3beta ol + NADP+ | microsome | - | - | -
R07509_HR02888_micro: 14_Demethyllanosterol + 3 NADPH + 3 H+ + 3 Oxygen <=> 4alpha_Methylzymosterol_4_carboxylate + 3 NADP+ + 4 H2O | 14_Demethyllanosterol + 3 NADPH + 3 H+ + 3 Oxygen <=> 4 H2O + 4alpha Methylzymosterol 4 carboxylate + 3 NADP+ | microsome | - | - | -
R07494_HR02890_micro: 4alpha_Methylzymosterol_4_carboxylate + NADP+ <=> 3_Keto_4_methylzymosterol + NADPH + H+ + CO2 | 4alpha Methylzymosterol 4 carboxylate + NADP+ <=> 3 Keto 4 methylzymosterol + NADPH + H+ + CO2 | microsome | - | - | -
R07495_HR02889_micro: 4alpha methylzymosterol:NADP+ 3 oxidoreductase | 3 Keto 4 methylzymosterol + NADP+ <=> NADPH + H+ + 4alpha_Methylzymosterol | microsome | - | - | -
R07496_HR02904_micro: 4alpha_Methylzymosterol <=> Zymosterol | 4alpha_Methylzymosterol + 2 H2O <=> Zymosterol + CO2 + 6 H+ | microsome | - | - | -